A KEGG organism pathway
Organism: Pectobacterium parmentieri SCC3193 (Prokaryotes > Bacteria > Enterobacteria > Pectobacterium)
Genes are placed on KEGG's reference pathway by orthology. The organism may not use every step.

Interactions and regulation (reference wiring, genes placed by orthology):
  W5S_0904 [ptsI] activates W5S_0905 [ptsH] by phosphorylation.
  W5S_0905 [ptsH] activates the complex of W5S_0903 [crr] + W5S_2779 [ptsG], W5S_3119 [nagE], the complex of W5S_1416 [malX] + W5S_0903 [crr], W5S_0403 [scrA], W5S_2724 [bglF] group (W5S_2724 [bglF], W5S_0872 [bglF], W5S_0657 [bglF], W5S_2657 [bglF]), the complex of W5S_2456 [ascF] + W5S_0903 [crr], the complex of W5S_1392 [treB] + W5S_0903 [crr], W5S_0903 [crr], the complex of W5S_0009 [celB] group (W5S_0009 [celB], W5S_2052 [celB], W5S_0034 [celB], W5S_3663 [celB]) + W5S_0008 [celA]/W5S_0033 [celA]/W5S_3662 [celA] + W5S_0010 [celC]/W5S_2051 [celC], W5S_4625 [mtlA], the complex of W5S_2159 [manZ] + W5S_2160 [manY] + W5S_2161 [manX], the complex of W5S_2366 [agaV] + W5S_2368 [agaE] + W5S_2367 [agaW] + W5S_2369 [agaF], W5S_2369 [agaF], W5S_0876 [srlB] and the complex of W5S_0679 [ulaA]/W5S_2191 [ulaA] + W5S_0677 [ulaC]/W5S_2189 [ulaC]/W5S_3661 [ulaC] + W5S_0678 [ulaB]/W5S_2192 [ulaB] by phosphorylation.
  The complex of W5S_0903 [crr] + W5S_2779 [ptsG] is linked to D-Glucose 6-phosphate (relation type not given).
  The complex of W5S_2159 [manZ] + W5S_2160 [manY] + W5S_2161 [manX] is linked to D-Mannose 6-phosphate (relation type not given).
  W5S_3119 [nagE] is linked to N-Acetyl-D-glucosamine 6-phosphate (relation type not given).
  The complex of W5S_1416 [malX] + W5S_0903 [crr] is linked to Maltose 6'-phosphate/D-Glucose 6-phosphate (relation type not given).
  W5S_2724 [bglF] group is linked to Arbutin 6-phosphate/Salicin 6-phosphate (relation type not given).
  W5S_0403 [scrA] is linked to Sucrose 6-phosphate (relation type not given).
  The complex of W5S_2456 [ascF] + W5S_0903 [crr] is linked to Arbutin 6-phosphate/Salicin 6-phosphate/6-Phospho-beta-D-glucosyl-(1,4)-D-glucose (relation type not given).
  W5S_2369 [agaF] is linked to D-Galactosamine 6-phosphate (relation type not given).
  The complex of W5S_2366 [agaV] + W5S_2368 [agaE] + W5S_2367 [agaW] + W5S_2369 [agaF] is linked to N-Acetyl-D-galactosamine 6-phosphate (relation type not given).
  W5S_0903 [crr] is linked to N-Acetylmuramic acid 6-phosphate (relation type not given).
  The complex of W5S_1392 [treB] + W5S_0903 [crr] is linked to alpha,alpha'-Trehalose 6-phosphate (relation type not given).
  W5S_0876 [srlB] is linked to Sorbitol 6-phosphate (relation type not given).
  W5S_4625 [mtlA] is linked to D-Mannitol 1-phosphate (relation type not given).
  The complex of W5S_0679 [ulaA]/W5S_2191 [ulaA] + W5S_0677 [ulaC]/W5S_2189 [ulaC]/W5S_3661 [ulaC] + W5S_0678 [ulaB]/W5S_2192 [ulaB] is linked to L-Ascorbate 6-phosphate (relation type not given).
  The complex of W5S_0009 [celB] group + W5S_0008 [celA]/W5S_0033 [celA]/W5S_3662 [celA] + W5S_0010 [celC]/W5S_2051 [celC] is linked to N,N'-Diacetylchitobiose 6'-phosphate/6-Phospho-beta-D-glucosyl-(1,4)-D-glucose (relation type not given).
  W5S_0904 [ptsI] activates W5S_1870 [fruB]/W5S_0905 [ptsH] by phosphorylation.
  W5S_1870 [fruB]/W5S_0905 [ptsH] activates W5S_0347 [fruA] group (W5S_0347 [fruA], W5S_1872 [fruA], W5S_0348 [fruAb], W5S_0349 [fruB]) by phosphorylation.
  D-Glucose is linked to the complex of W5S_0903 [crr] + W5S_2779 [ptsG] (relation type not given).
  D-Mannose is linked to the complex of W5S_2159 [manZ] + W5S_2160 [manY] + W5S_2161 [manX] (relation type not given).
  W5S_1871 [fruK] is linked to beta-D-Fructose 1,6-bisphosphate (relation type not given).
  N-Acetyl-D-glucosamine is linked to W5S_3119 [nagE] (relation type not given).
  Maltose/D-Glucose is linked to the complex of W5S_1416 [malX] + W5S_0903 [crr] (relation type not given).
  W5S_3400 [ptsP] activates W5S_0291 [ptsO] by phosphorylation.
  W5S_0291 [ptsO] activates W5S_0293 [ptsN] by phosphorylation.
  Sucrose is linked to W5S_0403 [scrA] (relation type not given).
  Arbutin/Salicin is linked to W5S_2724 [bglF] group (relation type not given).
  Arbutin/Salicin/Cellobiose is linked to the complex of W5S_2456 [ascF] + W5S_0903 [crr] (relation type not given).
  N-Acetyl-D-galactosamine is linked to the complex of W5S_2366 [agaV] + W5S_2368 [agaE] + W5S_2367 [agaW] + W5S_2369 [agaF] (relation type not given).
  D-Galactosamine is linked to W5S_2369 [agaF] (relation type not given).
  Nitrogen is linked to W5S_0293 [ptsN] (relation type not given).
  alpha,alpha-Trehalose is linked to the complex of W5S_1392 [treB] + W5S_0903 [crr] (relation type not given).
  N-Acetylmuramate is linked to W5S_0903 [crr] (relation type not given).
  D-Sorbitol is linked to W5S_0876 [srlB] (relation type not given).
  Mannitol is linked to W5S_4625 [mtlA] (relation type not given).
  Ascorbate is linked to the complex of W5S_0679 [ulaA]/W5S_2191 [ulaA] + W5S_0677 [ulaC]/W5S_2189 [ulaC]/W5S_3661 [ulaC] + W5S_0678 [ulaB]/W5S_2192 [ulaB] (relation type not given).
  Cellobiose/Chitobiose is linked to the complex of W5S_0009 [celB] group + W5S_0008 [celA]/W5S_0033 [celA]/W5S_3662 [celA] + W5S_0010 [celC]/W5S_2051 [celC] (relation type not given).

Genes:
  W5S_0904: Phosphoenolpyruvate-protein phosphotransferase [K08483; EC 2.7.3.9]
  W5S_0905: Phosphocarrier protein HPr [K02784]
  W5S_0903: PTS system, glucose-specific IIA component [K02777; EC 2.7.1.-]
  W5S_2779: PTS system, glucose-specific IIBC component [K02779; EC 2.7.1.199]
  W5S_3119: PTS system, N-acetylglucosamine-specific IIBC component [K02804; EC 2.7.1.193]
  W5S_1416: PTS system glucoside-specific EIICBA component [K02791; EC 2.7.1.199, 2.7.1.208]
  W5S_0403: PTS system, sucrose-specific IIBC component [K02810; EC 2.7.1.211]
  W5S_2724: PTS system, beta-glucoside-specific IIABC component [K02757; EC 2.7.1.-]
  W5S_0872: PTS system, beta-glucoside-specific IIABC component [K02757; EC 2.7.1.-]
  W5S_0657: PTS system, beta-glucoside-specific IIABC component [K02757; EC 2.7.1.-]
  W5S_2657: PTS system, beta-glucoside-specific IIABC component [K02757; EC 2.7.1.-]
  W5S_2456: PTS system, arbutin-, cellobiose-, and salicin-specific, EIIBC component [K02753; EC 2.7.1.-]
  W5S_1392: PTS system, trehalose-specific IIBC component [K02819; EC 2.7.1.201]
  W5S_4625: PTS system, mannitol-specific IIABC component [K02800; EC 2.7.1.197]
  W5S_0010: PTS system, cellobiose-specific IIA component [K02759; EC 2.7.1.196, 2.7.1.205]
  W5S_2051: PTS system, cellobiose-specific IIA component [K02759; EC 2.7.1.196, 2.7.1.205]
  W5S_0008: PTS system, cellobiose-specific IIB component [K02760; EC 2.7.1.196, 2.7.1.205]
  W5S_0033: PTS system, cellobiose-specific IIB component [K02760; EC 2.7.1.196, 2.7.1.205]
  W5S_3662: PTS system, cellobiose-specific IIB component [K02760; EC 2.7.1.196, 2.7.1.205]
  W5S_0009: PTS system, cellobiose-specific IIC component [K02761]
  W5S_2052: PTS system, cellobiose-specific IIC component [K02761]
  W5S_0034: PTS system, cellobiose-specific IIC component [K02761]
  W5S_3663: PTS system, cellobiose-specific IIC component [K02761]
  W5S_2161: PTS system, mannose-specific IIAB component [K02794; EC 2.7.1.191]
  W5S_2160: PTS system, mannose-specific IIC component [K02795]
  W5S_2159: PTS system, mannose-specific IID component [K02796]
  W5S_2369: PTS system, N-acetylgalactosamine-specific IIA component [K02744; EC 2.7.1.-]
  W5S_2366: PTS system N-acetylgalactosamine-specific IIB component [K02745; EC 2.7.1.-]
  W5S_2367: PTS system, N-acetylgalactosamine-specific, IIC component [K02746]
  W5S_2368: PTS system N-acetylgalactosamine-specific, IID component [K02747]
  W5S_0876: PTS system, glucitol/sorbitol-specific, IIA component [K02781; EC 2.7.1.198]
  W5S_0677: PTS family enzyme IIA, mannitol-specific, cryptic [K02821; EC 2.7.1.194]
  W5S_2189: Ascorbate-specific phosphotransferase enzyme IIA component [K02821; EC 2.7.1.194]
  W5S_3661: Ascorbate-specific phosphotransferase enzyme IIA component [K02821; EC 2.7.1.194]
  W5S_0678: Phosphotransferase system, galactitol-specific IIB component [K02822; EC 2.7.1.194]
  W5S_2192: Phosphotransferase system lactose/cellobiose-specific IIB subunit [K02822; EC 2.7.1.194]
  W5S_0679: Ascorbate-specific PTS system enzyme IIC [K03475]
  W5S_2191: Ascorbate-specific PTS system enzyme IIC [K03475]
  W5S_1870: PTS system fructose-specific phosphotransferase enzyme IIA component [K11183; EC 2.7.1.202]
  W5S_0347: Putative PTS enzyme-II fructose [K02770; EC 2.7.1.202]
  W5S_1872: PTS system, fructose-specific IIBC component [K02770; EC 2.7.1.202]
  W5S_0348: PTS system fructose-specific IIB component [K02769; EC 2.7.1.202]
  W5S_0349: PTS fructose-specific enzyme IIA component-like protein [K02768; EC 2.7.1.202]
  W5S_1871: 1-phosphofructokinase [K00882; EC 2.7.1.56]
  W5S_3400: PTSINtr with GAF domain, PtsP [K08484; EC 2.7.3.9]
  W5S_0291: Phosphocarrier protein NPr [K08485]
  W5S_0293: PTS IIA-like nitrogen-regulatory protein PtsN [K02806; EC 2.7.1.-]

This pathway is Phosphotransferase system (PTS) - Pectobacterium parmentieri SCC3193.
KEGG pathway pec02060
Class: Environmental Information Processing > Membrane transport

The phosphoenolpyruvate (PEP)-dependent phosphotransferase system (PTS) is a major mechanism used by bacteria for uptake of carbohydrates, particularly hexoses, hexitols, and disaccharides, where the source of energy is from PEP. The PTS consists of two general components, enzyme I (EI) and histidine phosphocarrier protein (HPr), and of membrane-bound sugar specific permeases (enzymes II). Each enzyme II (EII) complex consists of one or two hydrophobic integral membrane domains (domains C and D) and two hydrophilic domains (domains A and B). EII complexes may exist as distinct proteins or as a single multidomain protein. The PTS catalyzes the uptake of carbohydrates and their conversion into their respective phosphoesters during transport. There are four successive phosphoryl transfers in the PTS. Initial autophosphorylation of EI, using PEP as a substrate, is followed by transfer of the phosphoryl group from EI to HPr. EIIA catalyzes the self-phosphoryl transfer from HPr after which the phosphoryl group is transferred to histidine or cysteine residues of EIIB. The sugar is transported through the membrane-bound EIIC and is phosphorylated by the appropriate sugar-specific EIIB.
